# Aminoacyl-tRNA biosynthesis - Brucella suis ZW046
KEGG pathway bsg00970
Organism: Brucella suis ZW046 (Prokaryotes > Bacteria > Alphaproteobacteria > Brucella)
Projected from a reference pathway through KEGG orthologs, so not all of it need apply to this organism.
Class: Genetic Information Processing > Translation

## Reactions
L-Tyrosine => L-Tyrosyl-tRNA(Tyr). ATP + L-Tyrosine + tRNA(Tyr) <=> AMP + Diphosphate + L-Tyrosyl-tRNA(Tyr) (R02918, EC 6.1.1.1). Catalysed by tyrosyl-tRNA synthetase: IY72_04340.
L-Alanine => L-Alanyl-tRNA. ATP + L-Alanine + tRNA(Ala) <=> AMP + Diphosphate + L-Alanyl-tRNA (R03038, EC 6.1.1.7). Catalysed by alanyl-tRNA synthetase: IY72_05695.
L-Arginine => L-Arginyl-tRNA(Arg). ATP + L-Arginine + tRNA(Arg) <=> AMP + Diphosphate + L-Arginyl-tRNA(Arg) (R03646, EC 6.1.1.19). Catalysed by arginyl-tRNA synthetase: IY72_04100.
L-Asparaginyl-tRNA(Asn) => L-Aspartyl-tRNA(Asn). L-Asparaginyl-tRNA(Asn) + L-Glutamate + Orthophosphate + ADP <=> L-Aspartyl-tRNA(Asn) + L-Glutamine + ATP + H2O (R04212, EC 6.3.5.6). Catalysed by aspartyl-tRNA(Asn)/glutamyl-tRNA(Gln) amidotransferase subunit A: IY72_02655, gatA (IY72_13580); aspartyl-tRNA(Asn)/glutamyl-tRNA(Gln) amidotransferase subunit B: gatB (IY72_04220), gatB (IY72_12120); aspartyl-tRNA(Asn)/glutamyl-tRNA(Gln) amidotransferase subunit C: IY72_13585.
L-Cysteine => L-Cysteinyl-tRNA(Cys). ATP + L-Cysteine + tRNA(Cys) <=> AMP + Diphosphate + L-Cysteinyl-tRNA(Cys) (R03650, EC 6.1.1.16). Catalysed by cysteinyl-tRNA synthetase: IY72_03155.
Glutaminyl-tRNA => L-Glutamyl-tRNA(Gln). Glutaminyl-tRNA + L-Glutamate + Orthophosphate + ADP <=> L-Glutamyl-tRNA(Gln) + L-Glutamine + ATP + H2O (R03905, EC 6.3.5.7). Catalysed by aspartyl-tRNA(Asn)/glutamyl-tRNA(Gln) amidotransferase subunit A: IY72_02655, gatA; aspartyl-tRNA(Asn)/glutamyl-tRNA(Gln) amidotransferase subunit B: gatB; aspartyl-tRNA(Asn)/glutamyl-tRNA(Gln) amidotransferase subunit C: IY72_13585.
Glycine => Glycyl-tRNA(Gly). ATP + Glycine + tRNA(Gly) <=> AMP + Diphosphate + Glycyl-tRNA(Gly) (R03654, EC 6.1.1.14). Catalysed by glycyl-tRNA synthetase alpha chain: IY72_01800; glycyl-tRNA synthetase beta chain: IY72_01810.
L-Histidine => L-Histidyl-tRNA(His). ATP + L-Histidine + tRNA(His) <=> AMP + Diphosphate + L-Histidyl-tRNA(His) (R03655, EC 6.1.1.21). Catalysed by histidyl-tRNA synthetase: IY72_11545, IY72_09765.
L-Isoleucine => L-Isoleucyl-tRNA(Ile). ATP + L-Isoleucine + tRNA(Ile) <=> AMP + Diphosphate + L-Isoleucyl-tRNA(Ile) (R03656, EC 6.1.1.5). Catalysed by isoleucyl-tRNA synthetase: ileS (IY72_11605), ileS (IY72_09825).
L-Leucine => L-Leucyl-tRNA. ATP + L-Leucine + tRNA(Leu) <=> AMP + Diphosphate + L-Leucyl-tRNA (R03657, EC 6.1.1.4). Catalysed by leucyl-tRNA synthetase: IY72_08620, IY72_14265.
L-Lysine => L-Lysyl-tRNA. ATP + L-Lysine + tRNA(Lys) <=> AMP + Diphosphate + L-Lysyl-tRNA (R03658, EC 6.1.1.6). Catalysed by lysyl-tRNA synthetase, class I: lysK (IY72_14915).
L-Methionine => L-Methionyl-tRNA. ATP + L-Methionine + tRNA(Met) <=> AMP + Diphosphate + L-Methionyl-tRNA (R03659, EC 6.1.1.10). Catalysed by methionyl-tRNA synthetase: IY72_04690.
L-Methionyl-tRNA + 10-Formyltetrahydrofolate <=> Tetrahydrofolate + N-Formylmethionyl-tRNA (R03940, EC 2.1.2.9). Catalysed by methionyl-tRNA formyltransferase: IY72_16110.
L-Phenylalanine => L-Phenylalanyl-tRNA(Phe). ATP + L-Phenylalanine + tRNA(Phe) <=> AMP + Diphosphate + L-Phenylalanyl-tRNA(Phe) (R03660, EC 6.1.1.20). Catalysed by phenylalanyl-tRNA synthetase alpha chain: IY72_10445; phenylalanyl-tRNA synthetase beta chain: IY72_10450.
L-Proline => L-Prolyl-tRNA(Pro). ATP + L-Proline + tRNA(Pro) <=> AMP + Diphosphate + L-Prolyl-tRNA(Pro) (R03661, EC 6.1.1.15). Catalysed by prolyl-tRNA synthetase: IY72_03840.
L-Serine => L-Seryl-tRNA(Ser). ATP + L-Serine + tRNA(Ser) <=> AMP + Diphosphate + L-Seryl-tRNA(Ser) (R03662, EC 6.1.1.11). Catalysed by seryl-tRNA synthetase: IY72_04140.
L-Threonine => L-Threonyl-tRNA(Thr). ATP + L-Threonine + tRNA(Thr) <=> AMP + Diphosphate + L-Threonyl-tRNA(Thr) (R03663, EC 6.1.1.3). Catalysed by threonyl-tRNA synthetase: IY72_05060.
L-Tryptophan => L-Tryptophanyl-tRNA(Trp). ATP + L-Tryptophan + tRNA(Trp) <=> AMP + Diphosphate + L-Tryptophanyl-tRNA(Trp) (R03664, EC 6.1.1.2). Catalysed by tryptophanyl-tRNA synthetase: IY72_00570.
L-Valine => L-Valyl-tRNA(Val). ATP + L-Valine + tRNA(Val) <=> AMP + Diphosphate + L-Valyl-tRNA(Val) (R03665, EC 6.1.1.9). Catalysed by valyl-tRNA synthetase: IY72_04440.
L-Aspartate => L-Aspartyl-tRNA(Asp). tRNA(Asp) + L-Aspartate + ATP <=> L-Aspartyl-tRNA(Asp) + Diphosphate + AMP (R05577, EC 6.1.1.12). Catalysed by aspartyl-tRNA synthetase: IY72_03510.
L-Glutamate => L-Glutamyl-tRNA(Glu). tRNA(Glu) + L-Glutamate + ATP <=> L-Glutamyl-tRNA(Glu) + Diphosphate + AMP (R05578, EC 6.1.1.17). Catalysed by glutamyl-tRNA synthetase: IY72_04785, IY72_05435.
L-Serine => L-Seryl-tRNA(Sec). ATP + L-Serine + tRNA(Sec) <=> AMP + Diphosphate + L-Seryl-tRNA(Sec) (R08218, EC 6.1.1.11). Catalysed by seryl-tRNA synthetase: IY72_04140.

## Other genes on the map
IY72_07845: tRNA-Ala [K14218]
IY72_16605: tRNA-Ala [K14218]
IY72_10860: tRNA-Ala [K14218]
IY72_09505: tRNA-Ala [K14218]
IY72_03360: tRNA-Arg [K14219]
IY72_01205: tRNA-Arg [K14219]
IY72_04525: tRNA-Arg [K14219]
IY72_10035: tRNA-Arg [K14219]
IY72_13730: tRNA-Asn [K14220]
IY72_03740: tRNA-Asp [K14221]
IY72_12240: tRNA-Asp [K14221]
IY72_13695: tRNA-Cys [K14222]
IY72_02330: tRNA-Gln [K14223]
IY72_07720: tRNA-Gln [K14223]
IY72_07925: tRNA-Glu [K14224]
IY72_05945: tRNA-Gly [K14225]
IY72_15415: tRNA-Gly [K14225]
IY72_04540: tRNA-Gly [K14225]
IY72_16035: tRNA-Gly [K14225]
IY72_07850: tRNA-Ile [K14227]
IY72_16610: tRNA-Ile [K14227]
IY72_04210: tRNA-Leu [K14228]
IY72_12130: tRNA-Leu [K14228]
IY72_04950: tRNA-Leu [K14228]
IY72_09295: tRNA-Leu [K14228]
IY72_16195: tRNA-Leu [K14228]
IY72_06345: tRNA-Lys [K14229]
IY72_13545: tRNA-Lys [K14229]
IY72_07000: tRNA-Met [K14230]
IY72_08885: tRNA-Met [K14230]
IY72_07830: tRNA-Met [K14230]
IY72_16590: tRNA-Met [K14230]
IY72_16585: tRNA-Met [K14230]
IY72_01075: tRNA-Phe [K14231]
IY72_03350: tRNA-Pro [K14232]
IY72_03635: tRNA-Pro [K14232]
IY72_00815: tRNA-Pro [K14232]
IY72_02975: tRNA-Ser [K14233]
IY72_08850: tRNA-Ser [K14233]
IY72_14495: tRNA-Ser [K14233]
IY72_13405: tRNA-Ser [K14233]
IY72_16290: tRNA-Ser [K14233]
IY72_01135: tRNA-Thr [K14234]
IY72_04395: tRNA-Thr [K14234]
IY72_15115: tRNA-Thr [K14234]
IY72_05935: tRNA-Trp [K14235]
IY72_05950: tRNA-Tyr [K14236]
IY72_17230: tRNA-Val [K14237]
IY72_03730: tRNA-Val [K14237]
IY72_04520: tRNA-Val [K14237]
